Pantothenate and CoA biosynthesis in Pseudomonas japonica
Subsystem of 256466.0 (lanl/friendlyNets), a genome-scale metabolic model of Pseudomonas japonica. It holds 16 reactions and 11 genes.
The model file names no subsystems; reactions are grouped by the subsystem or pathway that their identifiers have in BiGG, VMH, KEGG or MetaCyc, so a group may be only a fragment of its pathway.

1. ATP:pantothenate 4'-phosphotransferase (rxn12510_c0), EC 2.7.1.33
   PAN + ATP -> ADP + H+ + 4-phosphopantothenate  (cytosol)
   Genes: SNT35878.1

2. (R)-4'-Phosphopantothenate:L-cysteine ligase (rxn09177_c0), EC 6.3.2.5
   CTP + 4-phosphopantothenate + L-Cysteine -> (R)-4'-Phosphopantothenoyl-L-cysteine + PPi + CMP + 2 H+  (cytosol)
   Genes: SNS04156.1

3. N-[(R)-4'-Phosphopantothenoyl]-L-cysteine carboxy-lyase (rxn02341_c0), EC 4.1.1.36
   H+ + (R)-4'-Phosphopantothenoyl-L-cysteine -> CO2 + Phosphopantetheine  (cytosol)
   Genes: SNS04156.1

4. ATP:pantetheine-4'-phosphate adenylyltransferase (rxn02175_c0), EC 2.7.7.3
   Phosphopantetheine + ATP -> PPi + Dephospho-CoA  (cytosol)
   Genes: SNS18913.1

5. ATP:dephospho-CoA 3'-phosphotransferase (rxn00100_c0), EC 2.7.1.24
   Dephospho-CoA + ATP -> ADP + CoA + H+  (cytosol)
   Genes: SNR87818.1

6. (R)-4'-Phosphopantothenate:L-cysteine ligase (rxn12512_c0), EC 6.3.2.5, 6.3.2.51
   ATP + L-Cysteine + 4-phosphopantothenate -> PPi + AMP + 2 H+ + (R)-4'-Phosphopantothenoyl-L-cysteine  (cytosol)
   Genes: SNS04156.1

7. ATP:pantothenate 4'-phosphotransferase (rxn03047_c0), EC 2.7.1.33
   N-Pantothenoylcysteine + ATP -> ADP + H+ + (R)-4'-Phosphopantothenoyl-L-cysteine  (cytosol)
   Genes: SNT35878.1

8. (R)-Pantoate:NADP+ 2-oxidoreductase (rxn01790_c0), EC 1.1.1.169
   Pantoate + NADP <-> 2-Dehydropantoate + NADPH + H+  (cytosol)
   Genes: SNR90068.1

9. 5,10-Methylenetetrahydrofolate:3-methyl-2-oxobutanoate hydroxymethyltransferase (rxn00912_c0), EC 2.1.2.11
   H2O + 3-Methyl-2-oxobutanoate + 5-10-Methylenetetrahydrofolate <-> Tetrahydrofolate + 2-Dehydropantoate  (cytosol)
   Genes: SNS75772.1 or SNS38100.1

10. ATP:pantothenate 4'-phosphotransferase (rxn02128_c0), EC 2.7.1.33, 2.7.1.34
   Pantetheine + ATP -> ADP + H+ + Phosphopantetheine  (cytosol)
   Genes: SNT35878.1

11. 2,3-Dihydroxy-3-methylbutanoate:NADP+ oxidoreductase (isomerizing) (rxn02186_c0), EC 1.1.1.86
   ALCTT + NADPH + H+ <-> NADP + 2,3-Dihydroxy-isovalerate  (cytosol)
   Genes: SNS37507.1

12. 2,3-Dihydroxy-3-methylbutanoate hydro-lyase (rxn00898_c0), EC 4.2.1.9
   2,3-Dihydroxy-isovalerate -> 3-Methyl-2-oxobutanoate + H2O  (cytosol)
   Genes: SNS18739.1

13. ATP:(R)-pantoate 4-phosphotransferase (rxn16217_c0), EC 2.7.1.169
   ATP + Pantoate -> ADP + H+ + (2R)-2-hydroxy-3,3-dimethyl-4-(phosphonatooxy)butanoate  (cytosol)

14. (R)-4-phosphopantoate:beta-alanine ligase (AMP-forming) (rxn16218_c0), EC 6.3.2.36
   (2R)-2-hydroxy-3,3-dimethyl-4-(phosphonatooxy)butanoate + ATP + beta-Alanine -> PPi + AMP + 2 H+ + 4-phosphopantothenate  (cytosol)

15. [Acyl-carrier-protein] 4'-pantetheine-phosphohydrolase (rxn06022_c0), EC 3.1.4.14
   H2O + ACP -> apo-ACP + 2 H+ + Phosphopantetheine  (cytosol)
   Genes: SNR90674.1

16. CoA:apo-[acyl-carrier-protein] pantetheinephosphotransferase (rxn06023_c0), EC 2.7.8.-, 2.7.8.7
   CoA + apo-ACP <-> Adenosine 3-5-bisphosphate + ACP  (cytosol)
   Genes: SNT25560.1

Genes: SNS04156.1, SNS18739.1, SNR87818.1, SNS18913.1, SNR90674.1, SNT25560.1, SNT35878.1, SNR90068.1, SNS75772.1, SNS38100.1, SNS37507.1